Ubiquinone and other pterpenoids biosynthesis in an organism or community that the file does not name
Subsystem of ModelinRefCondition_dgdg183_9_12_15_c (bgoli/cbmpy-dev), a genome-scale metabolic model of an organism or community that the file does not name. It holds 7 reactions.
The model file names no subsystems; reactions are grouped by the subsystem or pathway that their identifiers have in BiGG, VMH, KEGG or MetaCyc, so a group may be only a fragment of its pathway.

reaction | equation | compartment | EC | gene rule | PMID
1,4-dihydroxy-2-naphthoate phytyltransferase | 2 Oxidized ferredoxin + Phytyl diphosphate + 1,4-Dihydroxy-2-naphthoate → H+ + CO2 + Diphosphate + 2 Reduced ferredoxin + Demethylphylloquinone | cytosol | - | - | -
homogenitisate phytyltransferase | H+ + Homogentisate + Phytyl diphosphate → CO2 + Diphosphate + 2-Methyl-6-phytylquinol | cytosol | 2.5.1.115 | - | -
tocopherol cyclase (d) | 2-Methyl-6-phytylquinol → delta-Tocopherol | cytosol | 5.5.1.24 | - | -
tocopherol O-methyltransferase(2) | S-Adenosyl-L-methionine + delta-Tocopherol ⇌ H+ + S-Adenosyl-L-homocysteine + beta-Tocopherol | cytosol | 2.1.1.95 | - | -
2-methyl-6-phytylbenzoquinone methyltransferase | S-Adenosyl-L-methionine + 2-Methyl-6-phytylquinol ⇌ H+ + S-Adenosyl-L-homocysteine + 2,3-Dimethyl-5-phytylquinol | cytosol | 2.1.1.295 | - | -
tocopherol cyclase (g) | 2,3-Dimethyl-5-phytylquinol ⇌ gamma-Tocopherol | cytosol | 5.5.1.24 | - | -
tocopherol O-methyltransferase | S-Adenosyl-L-methionine + gamma-Tocopherol ⇌ H+ + S-Adenosyl-L-homocysteine + alpha-Tocopherol | cytosol | 2.1.1.95 | - | -